Glycerophospholipid metabolism in Mitsuokella jalaludinii (metagenomic species pangenome msp_0359)
Subsystem of Gut microbiome atlas model msp_0359, a genome-scale metabolic model of Mitsuokella jalaludinii (metagenomic species pangenome msp_0359). It holds 11 reactions.
The model file names no subsystems; reactions are grouped by the subsystem or pathway that their identifiers have in BiGG, VMH, KEGG or MetaCyc, so a group may be only a fragment of its pathway.

- H2O + Glycerophosphocholine => Glycerol-3-phosphate + Choline in the cytosol. sn-Glycero-3-phosphocholine glycerophosphohydrolase (EC 3.1.4.2, 3.1.4.46), no gene assigned.
- FAD + Glycerol-3-phosphate <=> Glycerone-phosphate + FADH2 in the cytosol. sn-Glycerol-3-phosphate:(acceptor) 2-oxidoreductase (EC 1.1.99.5), no gene assigned.
- NADH + H+ + Glycerone-phosphate => NAD + Glycerol-3-phosphate in the cytosol. sn-Glycerol-3-phosphate:NAD+ 2-oxidoreductase (EC 1.1.1.8, 1.1.1.94, 1.1.1.261), no gene assigned.
- CTP + Glycerol-3-phosphate <=> PPi + CDPglycerol in the cytosol. CTP:sn-glycerol-3-phosphate cytidylyltransferase (EC 2.7.7.39), no gene assigned.
- H2O + Glycerophosphoethanolamine => Glycerol-3-phosphate + Aminoethanol in the cytosol. sn-Glycero-3-phosphoethanolamine glycerophosphohydrolase (EC 3.1.4.2, 3.1.4.46), no gene assigned.
- CTP + Phosphocholine <=> PPi + CDPcholine in the cytosol. CTP:choline-phosphate cytidylyltransferase (EC 2.7.7.15), no gene assigned.
- CTP + 1,2-diacyl-sn-glycerol 3-phosphate <=> PPi + CDP-diacylglycerol in the cytosol. CTP:phosphatidate cytidyltransferase (EC 2.7.7.41), no gene assigned.
- H2O + Phosphatidylglycerophosphate => Phosphate + H+ + Phosphatidylglycerol in the cytosol. Phosphatidylglycerophosphate phosphohydrolase (EC 3.1.3.27), no gene assigned.
- 2 Phosphatidylglycerol <=> Glycerol + Cardiolipin in the cytosol. cardiolipin synthase (EC 2.7.8.-), no gene assigned.
- H+ + ps_BS => CO2 + Phosphatidylethanolamine in the cytosol. Phsophatidyl-L-serine carboxy-lyase (EC 4.1.1.65), no gene assigned.
- H2O + Phosphatidylethanolamine => Carboxylic acid + H+ + L-1-Lysophosphatidylethanolamine in the cytosol. Phosphatidylethanolamine 1-acylhydrolase (EC 3.1.1.32), no gene assigned.